AGORA2 Erysipelotrichaceae nov ERR1022333: Plant polysaccharide degradation
Organism: Erysipelotrichaceae nov ERR1022333
4 reactions and 2 genes.

reaction | equation | compartment | EC | gene rule | PMID
a-galactosidase (stachyose) | Water + Stachyose ⇌ D-Galactose + Raffinose | cytosol | 3.2.1.22 | ERR1022333.contigs.RAST.CDS.240 | -
Raffinose galactohydrolase | Water + Raffinose → D-Galactose + Sucrose | cytosol | 3.2.1.22 | ERR1022333.contigs.RAST.CDS.240 | -
raffinose hydrolyzing enzyme | Water + Raffinose → D-Fructose + Melibiose | cytosol | 3.2.1.26 | ERR1022333.contigs.RAST.CDS.722 | -
a-galactosidase (melibiose) | Water + Melibiose → D-Galactose + D-glucose | cytosol | 3.2.1.22 | ERR1022333.contigs.RAST.CDS.240 | -

Genes: ERR1022333.contigs.RAST.CDS.240, ERR1022333.contigs.RAST.CDS.722